Propanoate metabolism in Staphylococcus aureus M1
Subsystem of Path2Models BMID000000142327, a genome-scale metabolic model of Staphylococcus aureus M1. It holds 12 reactions and 18 genes.
The model assigns no subsystems; reactions are grouped by the KEGG pathway of their KEGG reaction, so a group may be only a fragment of its pathway. Arrows are two-way because the pipeline did not curate directions.

1. Acetyl-CoA:acetyl-CoA C-acetyltransferase (MNXR341_i), EC 2.3.1.16, 2.3.1.9
   CoA + acetoacetyl-CoA(4-) ⇌ 2 acetyl-CoA(4-)  (intracellular)
   Genes: BN843_3600 or BN843_5690

2. Acetyl-CoA:carbon-dioxide ligase (ADP-forming) (MNXR358_i), EC 6.4.1.2
   H(+) + malonyl-CoA(5-) + ADP + phosphate ⇌ acetyl-CoA(4-) + ATP + bicarbonate  (intracellular)
   Genes: BN843_15320 or BN843_15330 or BN843_16080 or BN843_16090 or BN843_17030 or BN843_17040

3. beta-alanine:2-oxoglutarate aminotransferase (MNXR32735_i), EC 2.6.1.19, 2.6.1.55
   3-oxopropanoate + L-glutamate ⇌ beta-alanine zwitterion + 2-oxoglutarate  (intracellular)
   Genes: BN843_26400

4. L-Alanine:3-oxopropanoate aminotransferase (MNXR738_i), EC 2.6.1.18
   3-oxopropanoate + L-alanine zwitterion ⇌ beta-alanine zwitterion + pyruvate  (intracellular)
   Genes: BN843_26400

5. ATP:propanoate adenylyltransferase (MNXR5887_i), EC 2.8.3.1, 6.2.1.1, 6.2.1.17
   H(+) + ATP + propionate ⇌ diphosphate(3-) + propanoyl-AMP(1-)  (intracellular)
   Genes: BN843_17360 or BN843_26440

6. Propionyladenylate:CoA propionyltransferase (MNXR5630_i), EC 6.2.1.1, 6.2.1.17
   H(+) + AMP + propionyl-CoA(4-) ⇌ CoA + propanoyl-AMP(1-)  (intracellular)
   Genes: BN843_17360 or BN843_26440

7. ATP:propanoate phosphotransferase (MNXR4375_i), EC 2.7.2.1, 2.7.2.15
   ATP + propionate ⇌ propanoyl phosphate + ADP  (intracellular)
   Genes: BN843_17140

8. propanoyl-CoA:phosphate propanoyltransferase (MNXR4501_i), EC 2.3.1.8, 2.3.1.n10
   CoA + propanoyl phosphate ⇌ propionyl-CoA(4-) + phosphate  (intracellular)
   Genes: BN843_5810

9. propanoyl-CoA:formate C-propanoyltransferase (MNXR3938_i), EC 2.3.1.54
   formate + propionyl-CoA(4-) ⇌ CoA + 2-oxobutanoate  (intracellular)
   Genes: BN843_2240

10. 2-Hydroxybutyrate:NAD+ oxidoreductase (MNXR96_i), EC 1.1.1.27
   H(+) + NADH(2-) + 2-oxobutanoate ⇌ 2-hydroxybutyrate + NAD(+)  (intracellular)
   Genes: BN843_2390 or BN843_26380

11. Succinate:CoA ligase (ADP-forming) (MNXR4958_i), EC 6.2.1.4, 6.2.1.5
   ADP + phosphate + succinyl-CoA(5-) ⇌ CoA + succinate(2-) + ATP  (intracellular)
   Genes: BN843_11530 or BN843_11540

12. Succinate:CoA ligase (GDP-forming) (MNXR55927_i), EC 6.2.1.4
   H(+) + CoA + succinate(2-) + GTP ⇌ GDP(2-) + phosphate + succinyl-CoA(5-)  (intracellular)
   Genes: BN843_11530 or BN843_11540

Genes: BN843_11530, BN843_11540, BN843_3600, BN843_5690, BN843_26400, BN843_15320, BN843_15330, BN843_16080, BN843_16090, BN843_17030, BN843_17040, BN843_5810, BN843_2240, BN843_17360, BN843_26440, BN843_17140, BN843_2390, BN843_26380